A KEGG organism pathway
Organism: Leclercia adecarboxylata (Prokaryotes > Bacteria > Enterobacteria > Leclercia) (part 2 of 3)
Genes are placed on KEGG's reference pathway by orthology. The organism may not use every step.

Reaction sequence 15:
5) Maltodextrin <=> 1-alpha-D-[(1->4)-alpha-D-Glucosyl](n-1)-alpha-D-glucopyranoside (R01824, EC 5.4.99.15). Catalysed by (1->4)-alpha-D-glucan 1-alpha-D-glucosylmutase: APT61_11250.
6) 1-alpha-D-[(1->4)-alpha-D-Glucosyl](n-1)-alpha-D-glucopyranoside <=> alpha,alpha-Trehalose. 1-alpha-D-[(1->4)-alpha-D-Glucosyl](n-1)-alpha-D-glucopyranoside + H2O <=> alpha,alpha-Trehalose + Maltodextrin (R11256, EC 3.2.1.141). Catalysed by maltooligosyltrehalose trehalohydrolase: APT61_11245.

Reaction sequence 16:
1) L-Valine <=> 3-Methyl-2-oxobutanoic acid. Reaction R01214 (APT61_00790), as in step 5 of reaction sequence 2.
2) 3-Methyl-2-oxobutanoic acid <=> 2-Dehydropantoate. 5,10-Methylenetetrahydrofolate + 3-Methyl-2-oxobutanoic acid + H2O <=> Tetrahydrofolate + 2-Dehydropantoate (R01226, EC 2.1.2.11). Catalysed by 3-methyl-2-oxobutanoate hydroxymethyltransferase: panB (APT61_18390).
3) 2-Dehydropantoate <=> (R)-Pantoate. (R)-Pantoate + NADP+ <=> 2-Dehydropantoate + NADPH + H+ (R02472, EC 1.1.1.169). Catalysed by 2-dehydropantoate 2-reductase: APT61_17380.
4) New starting compound: L-Aspartate <=> beta-Alanine. L-Aspartate <=> beta-Alanine + CO2 (R00489, EC 4.1.1.11). Catalysed by aspartate 1-decarboxylase: APT61_18400.
5) (R)-Pantoate + beta-Alanine <=> Pantothenate. ATP + (R)-Pantoate + beta-Alanine <=> AMP + Diphosphate + Pantothenate (R02473, EC 6.3.2.1). Catalysed by pantoate--beta-alanine ligase: panC (APT61_18395).

Reaction sequence 17:
1) 3-Methyl-2-oxobutanoic acid + Acetyl-CoA <=> alpha-Isopropylmalate. alpha-Isopropylmalate + CoA <=> Acetyl-CoA + 3-Methyl-2-oxobutanoic acid + H2O (R01213, EC 2.3.3.13). Catalysed by 2-isopropylmalate synthase: APT61_14485, APT61_18680.
2) alpha-Isopropylmalate <=> (2R,3S)-3-Isopropylmalate. alpha-Isopropylmalate <=> 2-Isopropylmaleate + H2O (R03968, EC 4.2.1.33). Catalysed by 3-isopropylmalate/(R)-2-methylmalate dehydratase large subunit: APT61_18690; 3-isopropylmalate/(R)-2-methylmalate dehydratase small subunit: leuD (APT61_18695). Then: (2R,3S)-3-Isopropylmalate <=> 2-Isopropylmaleate + H2O (R04001, EC 4.2.1.33). Catalysed by 3-isopropylmalate/(R)-2-methylmalate dehydratase large subunit: APT61_18690; 3-isopropylmalate/(R)-2-methylmalate dehydratase small subunit: leuD.
3) (2R,3S)-3-Isopropylmalate => 4-Methyl-2-oxopentanoate. (2R,3S)-3-Isopropylmalate + NAD+ <=> (2S)-2-Isopropyl-3-oxosuccinate + NADH + H+ (R04426, EC 1.1.1.85). Catalysed by 3-isopropylmalate dehydrogenase: APT61_18685. Then: 4-Methyl-2-oxopentanoate + CO2 <=> (2S)-2-Isopropyl-3-oxosuccinate (R01652). Non-enzymatic.

Reaction sequence 18:
1) D-Glucose 1-phosphate <=> dTDP-glucose. dTTP + D-Glucose 1-phosphate <=> Diphosphate + dTDP-glucose (R02328, EC 2.7.7.24). Catalysed by glucose-1-phosphate thymidylyltransferase: APT61_07770, APT61_19450.
2) dTDP-glucose <=> dTDP-4-oxo-6-deoxy-D-glucose. dTDP-glucose <=> dTDP-4-oxo-6-deoxy-D-glucose + H2O (R06513, EC 4.2.1.46). Catalysed by dTDP-glucose 4,6-dehydratase: APT61_07760, APT61_19440.
3) dTDP-4-oxo-6-deoxy-D-glucose <=> dTDP-4-dehydro-beta-L-rhamnose (R06514, EC 5.1.3.13). Catalysed by dTDP-4-dehydrorhamnose 3,5-epimerase: APT61_19455.
4) dTDP-4-dehydro-beta-L-rhamnose <=> dTDP-L-rhamnose. dTDP-L-rhamnose + NADP+ <=> dTDP-4-dehydro-beta-L-rhamnose + NADPH + H+ (R02777, EC 1.1.1.133). Catalysed by dTDP-4-dehydrorhamnose reductase: APT61_07765, APT61_19445.

Reaction sequence 19:
1) Lycopene <=> gamma-Carotene (R05341, EC 5.5.1.19). Catalysed by lycopene beta-cyclase: APT61_15380.
2) gamma-Carotene <=> beta-Carotene (R03824, EC 5.5.1.19). Catalysed by lycopene beta-cyclase: APT61_15380.
3) beta-Carotene <=> beta-Cryptoxanthin. beta-Carotene + 2 Reduced ferredoxin + H+ + Oxygen <=> beta-Cryptoxanthin + 2 Oxidized ferredoxin + H2O (R07558, EC 1.14.15.24). Catalysed by beta-carotene 3-hydroxylase: APT61_15365.
4) beta-Cryptoxanthin <=> Zeaxanthin. beta-Cryptoxanthin + 2 Reduced ferredoxin + H+ + Oxygen <=> Zeaxanthin + 2 Oxidized ferredoxin + H2O (R07559, EC 1.14.15.24). Catalysed by beta-carotene 3-hydroxylase: APT61_15365.

Reaction sequence 20:
1) Chorismate <=> Prephenate (R01715, EC 5.4.99.5). Catalysed by chorismate mutase / prephenate dehydratase: pheA (APT61_05645); chorismate mutase / prephenate dehydrogenase: tyrA (APT61_05635).
2) Prephenate <=> Phenylpyruvate. Prephenate <=> Phenylpyruvate + H2O + CO2 (R01373, EC 4.2.1.51). Catalysed by chorismate mutase / prephenate dehydratase: pheA.
3) Phenylpyruvate <=> L-Phenylalanine. L-Phenylalanine + 2-Oxoglutarate <=> Phenylpyruvate + L-Glutamate (R00694, EC 2.6.1.1, 2.6.1.57, 2.6.1.9). Catalysed by aspartate aminotransferase: APT61_14875; histidinol-phosphate aminotransferase: APT61_07850; aromatic-amino-acid transaminase: APT61_20890.

Reaction sequence 21:
1) Dimethylallyl diphosphate + Isopentenyl diphosphate <=> Geranyl diphosphate. Dimethylallyl diphosphate + Isopentenyl diphosphate <=> Diphosphate + Geranyl diphosphate (R01658, EC 2.5.1.1). Catalysed by farnesyl diphosphate synthase: APT61_17400; geranylgeranyl diphosphate synthase, type II: APT61_15390.
2) Geranyl diphosphate + Isopentenyl diphosphate <=> trans,trans-Farnesyl diphosphate. Geranyl diphosphate + Isopentenyl diphosphate <=> Diphosphate + trans,trans-Farnesyl diphosphate (R02003, EC 2.5.1.10). Catalysed by farnesyl diphosphate synthase: APT61_17400; geranylgeranyl diphosphate synthase, type II: APT61_15390.
3) trans,trans-Farnesyl diphosphate + Isopentenyl diphosphate <=> Geranylgeranyl diphosphate. trans,trans-Farnesyl diphosphate + Isopentenyl diphosphate <=> Diphosphate + Geranylgeranyl diphosphate (R02061, EC 2.5.1.29). Catalysed by geranylgeranyl diphosphate synthase, type II: APT61_15390.

Reaction sequence 22:
1) L-Serine <=> O-Acetyl-L-serine. L-Serine + Acetyl-CoA <=> O-Acetyl-L-serine + CoA (R00586, EC 2.3.1.30). Catalysed by serine O-acetyltransferase: cysE (APT61_21550).
2) O-Acetyl-L-serine + Hydrogen sulfide <=> L-Cysteine. O-Acetyl-L-serine + Hydrogen sulfide <=> L-Cysteine + Acetate (R00897, EC 2.5.1.47). Catalysed by cysteine synthase: APT61_06350.

Reaction sequence 23 (genes listed for only part of it):
1) L-Aspartate <=> 4-Phospho-L-aspartate. Reaction R00480 (APT61_21010, thrA, metL), as in step 1 of reaction sequence 13.
2) 4-Phospho-L-aspartate <=> L-Aspartate 4-semialdehyde. Reaction R02291 (APT61_01620), as in step 2 of reaction sequence 13.
3) L-Aspartate 4-semialdehyde <=> (2S,4S)-4-Hydroxy-2,3,4,5-tetrahydrodipicolinate. L-Aspartate 4-semialdehyde + Pyruvate <=> (2S,4S)-4-Hydroxy-2,3,4,5-tetrahydrodipicolinate + H2O (R10147, EC 4.3.3.7). Catalysed by 4-hydroxy-tetrahydrodipicolinate synthase: APT61_06190, APT61_10245, APT61_11520, APT61_17810.
4) (2S,4S)-4-Hydroxy-2,3,4,5-tetrahydrodipicolinate <=> 2,3,4,5-Tetrahydrodipicolinate. 2,3,4,5-Tetrahydrodipicolinate + NAD+ + H2O <=> (2S,4S)-4-Hydroxy-2,3,4,5-tetrahydrodipicolinate + NADH + H+ (R04198, EC 1.17.1.8). Catalysed by 4-hydroxy-tetrahydrodipicolinate reductase: APT61_18940. Alternatively: 2,3,4,5-Tetrahydrodipicolinate + NADP+ + H2O <=> (2S,4S)-4-Hydroxy-2,3,4,5-tetrahydrodipicolinate + NADPH + H+ (R04199, EC 1.17.1.8). Catalysed by 4-hydroxy-tetrahydrodipicolinate reductase: APT61_18940.
5) 2,3,4,5-Tetrahydrodipicolinate <=> LL-2,6-Diaminoheptanedioate. Reaction R07613. No gene is listed for this step.
6) LL-2,6-Diaminoheptanedioate <=> meso-2,6-Diaminoheptanedioate (R02735, EC 5.1.1.7). Catalysed by diaminopimelate epimerase: dapF (APT61_00970), APT61_11370.
7) meso-2,6-Diaminoheptanedioate <=> L-Lysine. meso-2,6-Diaminoheptanedioate <=> L-Lysine + CO2 (R00451, EC 4.1.1.20). Catalysed by diaminopimelate decarboxylase: APT61_04355.

Reaction sequence 24 (genes listed for only part of it):
1) Ammonia <=> L-Glutamine. ATP + L-Glutamate + Ammonia <=> ADP + Orthophosphate + L-Glutamine (R00253, EC 6.3.1.2). Catalysed by glutamine synthetase: glnA (APT61_00180).
2) L-Glutamine <=> Carbamoyl phosphate. 2 ATP + L-Glutamine + HCO3- + H2O <=> 2 ADP + Orthophosphate + L-Glutamate + Carbamoyl phosphate (R00575, EC 6.3.5.5). Catalysed by carbamoyl-phosphate synthase large subunit: carB (APT61_18930); carbamoyl-phosphate synthase small subunit: APT61_18935.
3) Carbamoyl phosphate <=> L-Citrulline. Carbamoyl phosphate + L-Ornithine <=> Orthophosphate + L-Citrulline (R01398, EC 2.1.3.3). Catalysed by ornithine carbamoyltransferase: APT61_19860.
4) L-Citrulline <=> N-(L-Arginino)succinate. ATP + L-Citrulline + L-Aspartate <=> AMP + Diphosphate + N-(L-Arginino)succinate (R01954, EC 6.3.4.5). Catalysed by argininosuccinate synthase: APT61_02795.
5) N-(L-Arginino)succinate <=> L-Arginine. N-(L-Arginino)succinate <=> Fumarate + L-Arginine (R01086, EC 4.3.2.1). Catalysed by argininosuccinate lyase: APT61_00685.
6) L-Arginine <=> CO2 + Ammonia. Reaction R13308. No gene is listed for this step.

Reaction sequence 25 (genes listed for only part of it):
1) Lycopene <=> delta-Carotene. Reaction R06963. No gene is listed for this step.
2) delta-Carotene <=> alpha-Carotene (R06962, EC 5.5.1.19). Catalysed by lycopene beta-cyclase: APT61_15380.
3) alpha-Carotene <=> Zeinoxanthin. alpha-Carotene + 2 Reduced ferredoxin + H+ + Oxygen <=> Zeinoxanthin + 2 Oxidized ferredoxin + H2O (R07530, EC 1.14.15.24). Catalysed by beta-carotene 3-hydroxylase: APT61_15365.
4) Zeinoxanthin <=> Lutein. Reaction R07531. No gene is listed for this step.

Further reactions:
* 3-Oxo-OPC8-CoA <=> OPC6-CoA. OPC6-CoA + Acetyl-CoA <=> CoA + 3-Oxo-OPC8-CoA (R07891, EC 2.3.1.16). Catalysed by acetyl-CoA acyltransferase: fadA (APT61_01120), fadI (APT61_06605).
* 3-Oxo-OPC6-CoA <=> OPC4-CoA. OPC4-CoA + Acetyl-CoA <=> CoA + 3-Oxo-OPC6-CoA (R07895, EC 2.3.1.16). Catalysed by acetyl-CoA acyltransferase: fadA, fadI.
* 3-Oxo-OPC4-CoA <=> (+)-7-Isojasmonic acid CoA. (+)-7-Isojasmonic acid CoA + Acetyl-CoA <=> CoA + 3-Oxo-OPC4-CoA (R07899, EC 2.3.1.16). Catalysed by acetyl-CoA acyltransferase: fadA, fadI.
* Acetyl-CoA <=> Acetoacetyl-CoA. 2 Acetyl-CoA <=> CoA + Acetoacetyl-CoA (R00238, EC 2.3.1.16, 2.3.1.9). Catalysed by acetyl-CoA C-acetyltransferase: APT61_04280; acetyl-CoA acyltransferase: fadA, fadI.
* trans-Anhydromevalonate 5-phosphate <=> Isopentenyl phosphate. trans-Anhydromevalonate 5-phosphate <=> Isopentenyl phosphate + CO2 (R12895, EC 4.1.1.126). Catalysed by flavin prenyltransferase: APT61_06720, APT61_17835.
* (5S,6S)-6-Amino-5-hydroxycyclohexa-1,3-diene-1-carboxylate <=> (1R,6S)-6-Amino-5-oxocyclohex-2-ene-1-carboxylate (R09707, EC 5.3.3.17). Catalysed by trans-2,3-dihydro-3-hydroxyanthranilate isomerase: APT61_10450.
* 2-Phosphoglycolate <=> Glycolate. 2-Phosphoglycolate + H2O <=> Glycolate + Orthophosphate (R01334, EC 3.1.3.18). Catalysed by phosphoglycolate phosphatase: APT61_01830.
* Hydrogen peroxide <=> Oxygen. 2 Hydrogen peroxide <=> Oxygen + 2 H2O (R00009, EC 1.11.1.6). Catalysed by catalase: katE (APT61_13100).
* Glyoxylate + L-Glutamate <=> 2-Oxoglutarate + Glycine. Glycine + 2-Oxoglutarate <=> Glyoxylate + L-Glutamate (R00372, EC 2.6.1.-). Catalysed by 2-aminoadipate transaminase: APT61_11330.
* Glycine <=> L-Serine. 5,10-Methylenetetrahydrofolate + Glycine + H2O <=> Tetrahydrofolate + L-Serine (R00945, EC 2.1.2.1). Catalysed by glycine hydroxymethyltransferase: APT61_05880.
* Hydroxypyruvate <=> D-Glycerate. D-Glycerate + NAD+ <=> Hydroxypyruvate + NADH + H+ (R01388, EC 1.1.1.81). Catalysed by glyoxylate/hydroxypyruvate/2-ketogluconate reductase: APT61_21355; glyoxylate/hydroxypyruvate reductase: ghrA (APT61_14270).
* Hydroxypyruvate <=> D-Glycerate. D-Glycerate + NADP+ <=> Hydroxypyruvate + NADPH + H+ (R01392, EC 1.1.1.79, 1.1.1.81). Catalysed by glyoxylate/hydroxypyruvate/2-ketogluconate reductase: APT61_21355; glyoxylate/hydroxypyruvate reductase: ghrA.
* Glycine <=> Ammonia. Glycine + Tetrahydrofolate + NAD+ <=> 5,10-Methylenetetrahydrofolate + Ammonia + CO2 + NADH + H+ (R01221, EC 1.4.1.27). Catalysed by glycine cleavage system P protein (glycine dehydrogenase): APT61_04145; dihydrolipoyl dehydrogenase: APT61_18480; glycine cleavage system T protein (aminomethyltransferase): gcvT (APT61_04135); glycine cleavage system H protein: APT61_04140.
* D-Fructose 6-phosphate <=> D-Mannose 6-phosphate. D-Mannose 6-phosphate <=> D-Fructose 6-phosphate (R00772, EC 5.3.1.8). Catalysed by mannose-6-phosphate isomerase: APT61_12195.
* D-Mannose 6-phosphate <=> D-Mannose 1-phosphate (R01818, EC 5.4.2.8). Catalysed by phosphomannomutase: APT61_07725.
* D-Mannose 1-phosphate <=> GDP-mannose. GTP + D-Mannose 1-phosphate <=> Diphosphate + GDP-mannose (R00885, EC 2.7.7.13). Catalysed by mannose-1-phosphate guanylyltransferase: cpsB (APT61_07720).
* Anthraniloyl-CoA <=> 2-Methylquinolin-4-ol. Anthraniloyl-CoA + 2 Malonyl-CoA <=> 2-Methylquinolin-4-ol + 3 CO2 + 3 CoA (R12049, EC 2.3.1.-). Catalysed by acyl carrier protein: APT61_01395, APT61_01400, APT61_13980.
* Indoleglycerol phosphate <=> Indole. Indoleglycerol phosphate <=> Indole + D-Glyceraldehyde 3-phosphate (R02340, EC 4.2.1.20). Catalysed by tryptophan synthase alpha chain: APT61_09485; tryptophan synthase beta chain: APT61_09490.
* L-Methionine <=> S-Adenosyl-L-methionine. Orthophosphate + Diphosphate + S-Adenosyl-L-methionine <=> ATP + L-Methionine + H2O (R00177, EC 2.5.1.6). Catalysed by S-adenosylmethionine synthetase: APT61_04025.
* Canthaxanthin <=> Phoenicoxanthin. Canthaxanthin + 2 Reduced ferredoxin + H+ + Oxygen <=> Phoenicoxanthin + 2 Oxidized ferredoxin + H2O (R07568, EC 1.14.15.24). Catalysed by beta-carotene 3-hydroxylase: APT61_15365.
* Phoenicoxanthin <=> Astaxanthin. Phoenicoxanthin + 2 Reduced ferredoxin + H+ + Oxygen <=> Astaxanthin + 2 Oxidized ferredoxin + H2O (R07572, EC 1.14.15.24). Catalysed by beta-carotene 3-hydroxylase: APT61_15365.
* Prephenate <=> L-Arogenate. Oxaloacetate + L-Arogenate <=> L-Aspartate + Prephenate (R01731, EC 2.6.1.57). Catalysed by aromatic-amino-acid transaminase: APT61_20890.
* L-Arogenate <=> L-Phenylalanine. L-Arogenate <=> L-Phenylalanine + H2O + CO2 (R00691, EC 4.2.1.51). Catalysed by chorismate mutase / prephenate dehydratase: pheA.
* L-Lysine <=> Cadaverine. L-Lysine <=> Cadaverine + CO2 (R00462, EC 4.1.1.18). Catalysed by lysine decarboxylase: APT61_18175.
* L-Glutamate + L-Cysteine => gamma-L-Glutamyl-L-cysteine. ATP + L-Glutamate + L-Cysteine <=> ADP + Orthophosphate + gamma-L-Glutamyl-L-cysteine (R00894, EC 6.3.2.2). Catalysed by glutamate---cysteine ligase: APT61_04910.
* trans,trans-Farnesyl diphosphate <=> di-trans,poly-cis-Undecaprenyl diphosphate. trans,trans-Farnesyl diphosphate + 8 Isopentenyl diphosphate <=> di-trans,poly-cis-Undecaprenyl diphosphate + 8 Diphosphate (R06447, EC 2.5.1.31). Catalysed by undecaprenyl diphosphate synthase: APT61_18235.
* trans,trans-Farnesyl diphosphate <=> all-trans-Octaprenyl diphosphate. trans,trans-Farnesyl diphosphate + 5 Isopentenyl diphosphate <=> all-trans-Octaprenyl diphosphate + 5 Diphosphate (R09248, EC 2.5.1.90). Catalysed by octaprenyl-diphosphate synthase: APT61_02715.
* Acyl-carrier protein + Malonyl-CoA <=> Malonyl-[acyl-carrier protein]. Malonyl-CoA + Acyl-carrier protein <=> CoA + Malonyl-[acyl-carrier protein] (R01626, EC 2.3.1.39). Catalysed by [acyl-carrier-protein] S-malonyltransferase: APT61_13990.
* Acetyl-CoA <=> Malonyl-CoA. ATP + Acetyl-CoA + HCO3- <=> ADP + Orthophosphate + Malonyl-CoA (R00742, EC 6.4.1.2). Catalysed by acetyl-CoA carboxylase, biotin carboxylase subunit: APT61_02370; acetyl-CoA carboxylase carboxyl transferase subunit alpha: APT61_18180; acetyl-CoA carboxylase carboxyl transferase subunit beta: APT61_06695; acetyl-CoA carboxylase biotin carboxyl carrier protein: APT61_02375.
* Acetaldehyde <=> Acetate. Acetaldehyde + NAD+ + H2O <=> Acetate + NADH + H+ (R00710, EC 1.2.1.3). Catalysed by aldehyde dehydrogenase (NAD+): APT61_19590.
* Acetate <=> Acetyl-CoA. ATP + Acetate + CoA <=> AMP + Diphosphate + Acetyl-CoA (R00235, EC 6.2.1.1). Catalysed by acetyl-CoA synthetase: APT61_20780.
* Propanoyl-CoA + Acetyl-CoA <=> 2-Methylacetoacetyl-CoA. Propanoyl-CoA + Acetyl-CoA <=> CoA + 2-Methylacetoacetyl-CoA (R00927, EC 2.3.1.16). Catalysed by acetyl-CoA acyltransferase: fadA, fadI.
* cis-beta-D-Glucosyl-2-hydroxycinnamate <=> cis-2-Hydroxycinnamate. cis-beta-D-Glucosyl-2-hydroxycinnamate + H2O <=> cis-2-Hydroxycinnamate + D-Glucose (R04998, EC 3.2.1.21). Catalysed by beta-glucosidase: APT61_07365.
* Acetaldehyde <=> Acetate. Acetaldehyde + NADP+ + H2O <=> Acetate + NADPH + H+ (R00711, EC 1.2.1.-). Catalysed by aldehyde dehydrogenase: APT61_21475.
* Malonyl-CoA <=> Dodecanoyl-[acyl-carrier protein]. Malonyl-CoA + Acetyl-CoA <=> Dodecanoyl-[acyl-carrier protein] (R11671). Catalysed by 3-oxoacyl-[acyl-carrier protein] reductase: fabG (APT61_01340), APT61_06100, APT61_09025, fabG (APT61_13985), APT61_16580; enoyl-[acyl-carrier protein] reductase I: APT61_09635; [acyl-carrier-protein] S-malonyltransferase: APT61_13990.
* L-Aspartate <=> Oxaloacetate. L-Aspartate + 2-Oxoglutarate <=> Oxaloacetate + L-Glutamate (R00355, EC 2.6.1.1). Catalysed by aspartate aminotransferase: APT61_14875.
* Oxaloacetate <=> Phosphoenolpyruvate. ATP + Oxaloacetate <=> ADP + Phosphoenolpyruvate + CO2 (R00341, EC 4.1.1.49). Catalysed by phosphoenolpyruvate carboxykinase (ATP): APT61_01745.
* Pyruvate <=> Phosphoenolpyruvate. ATP + Pyruvate + H2O <=> AMP + Phosphoenolpyruvate + Orthophosphate (R00199, EC 2.7.9.2). Catalysed by pyruvate, water dikinase: APT61_12935.
* Pyruvate <=> Phosphoenolpyruvate. ATP + Pyruvate <=> ADP + Phosphoenolpyruvate (R00200, EC 2.7.1.40). Catalysed by pyruvate kinase: APT61_08605, APT61_12870.
* Pyruvate <=> Acetyl-CoA. Pyruvate + CoA + NAD+ <=> Acetyl-CoA + CO2 + NADH + H+ (R00209, EC 1.2.1.104). Catalysed by pyruvate dehydrogenase E1 component: aceE (APT61_18490); dihydrolipoyl dehydrogenase: APT61_18480; pyruvate dehydrogenase E2 component (dihydrolipoyllysine-residue acetyltransferase): aceF (APT61_18485).
* Pyruvate <=> Acetyl-CoA. 2 Reduced ferredoxin + Acetyl-CoA + CO2 + 2 H+ <=> 2 Oxidized ferredoxin + Pyruvate + CoA (R01196, EC 1.2.7.1). Catalysed by pyruvate-ferredoxin/flavodoxin oxidoreductase: APT61_09965.
* 4-Coumarate <=> 4-Hydroxystyrene. 4-Coumarate <=> 4-Hydroxystyrene + CO2 (R02952, EC 4.1.1.102). Catalysed by flavin prenyltransferase: APT61_06720, APT61_17835.
* Sinapyl alcohol <=> Syringyl lignin (R03919, EC 1.11.1.21). Catalysed by catalase-peroxidase: APT61_00615.
* Dopamine <=> 3,4-Dihydroxyphenylacetaldehyde. Dopamine + H2O + Oxygen <=> 3,4-Dihydroxyphenylacetaldehyde + Ammonia + Hydrogen peroxide (R04300, EC 1.4.3.21). Catalysed by primary-amine oxidase: tynA (APT61_10015).
* L-Tyrosine <=> 3-(4-Hydroxyphenyl)pyruvate. L-Tyrosine + 2-Oxoglutarate <=> 3-(4-Hydroxyphenyl)pyruvate + L-Glutamate (R00734, EC 2.6.1.1, 2.6.1.57, 2.6.1.9). Catalysed by aspartate aminotransferase: APT61_14875; histidinol-phosphate aminotransferase: APT61_07850; aromatic-amino-acid transaminase: APT61_20890.
* Coniferyl alcohol <=> Guaiacyl lignin (R02596, EC 1.11.1.21). Catalysed by catalase-peroxidase: APT61_00615.
* 4-Coumaryl alcohol <=> p-Hydroxyphenyl lignin (R04007, EC 1.11.1.21). Catalysed by catalase-peroxidase: APT61_00615.
* all-trans-Neurosporene <=> beta-Zeacarotene (R04801, EC 5.5.1.19). Catalysed by lycopene beta-cyclase: APT61_15380.
* Dimethylallyl diphosphate <=> tRNA containing 6-isopentenyladenosine. Dimethylallyl diphosphate + tRNA adenine <=> Diphosphate + tRNA containing 6-isopentenyladenosine (R01122, EC 2.5.1.75). Catalysed by tRNA dimethylallyltransferase: miaA (APT61_20345).
* Dimethylallyl diphosphate <=> 1-Hydroxy-2-methyl-2-butenyl 4-diphosphate. Dimethylallyl diphosphate + 2 Oxidized ferredoxin + H2O <=> 1-Hydroxy-2-methyl-2-butenyl 4-diphosphate + 2 Reduced ferredoxin + 2 H+ (R08210, EC 1.17.7.4). Catalysed by 4-hydroxy-3-methylbut-2-en-1-yl diphosphate reductase: ispH.
* Menaquinone <=> Menaquinol. Menaquinone + H+ + NADH <=> Menaquinol + NAD+ (R02964, EC 1.6.5.2). Catalysed by NAD(P)H dehydrogenase (quinone): APT61_11120; NAD(P)H dehydrogenase (quinone): APT61_14430; NAD(P)H dehydrogenase (quinone): APT61_20175.
* Isochorismate <=> (2S,3S)-2,3-Dihydro-2,3-dihydroxybenzoate. Isochorismate + H2O <=> (2S,3S)-2,3-Dihydro-2,3-dihydroxybenzoate + Pyruvate (R03037, EC 3.3.2.1). Catalysed by bifunctional isochorismate lyase / aryl carrier protein: APT61_16620.
* (2S,3S)-2,3-Dihydro-2,3-dihydroxybenzoate <=> 2,3-Dihydroxybenzoate. (2S,3S)-2,3-Dihydro-2,3-dihydroxybenzoate + NAD+ <=> 2,3-Dihydroxybenzoate + NADH + H+ (R01505, EC 1.3.1.28). Catalysed by 2,3-dihydro-2,3-dihydroxybenzoate dehydrogenase: APT61_16615.
* 2,3-Dihydroxybenzoate <=> Enterochelin. 6 ATP + 3 2,3-Dihydroxybenzoate + 3 L-Serine <=> Enterochelin + 6 AMP + 6 Diphosphate (R07644, EC 6.3.2.14). Catalysed by bifunctional isochorismate lyase / aryl carrier protein: APT61_16620; enterobactin synthetase component D / holo-[acyl-carrier protein] synthase: APT61_16680; 2,3-dihydroxybenzoate---[aryl-carrier protein] ligase: entE (APT61_16625); L-serine---[L-seryl-carrier protein] ligase: entF (APT61_16660).
* Phylloquinol <=> Phylloquinone. Phylloquinone + NADH + H+ <=> Phylloquinol + NAD+ (R03816, EC 1.6.5.2). Catalysed by NAD(P)H dehydrogenase (quinone): APT61_11120; NAD(P)H dehydrogenase (quinone): APT61_14430; NAD(P)H dehydrogenase (quinone): APT61_20175.
* L-Valine <=> 3-Methyl-2-oxobutanoic acid. L-Valine + Pyruvate <=> 3-Methyl-2-oxobutanoic acid + L-Alanine (R01215, EC 2.6.1.66). Catalysed by valine--pyruvate aminotransferase: avtA (APT61_21440); alanine-synthesizing transaminase: APT61_06820.
* 2-Oxoglutarate <=> Succinyl-CoA. 2-Oxoglutarate + CoA + NAD+ <=> Succinyl-CoA + CO2 + NADH + H+ (R08549, EC 1.2.1.105). Catalysed by 2-oxoglutarate dehydrogenase E1 component: APT61_16105; dihydrolipoyl dehydrogenase: APT61_18480; 2-oxoglutarate dehydrogenase E2 component (dihydrolipoamide succinyltransferase): APT61_16100.
* L-Glutamate <=> 2-Oxoglutarate. 2 L-Glutamate + NADP+ <=> L-Glutamine + 2-Oxoglutarate + NADPH + H+ (R00114, EC 1.4.1.13). Catalysed by glutamate synthase (NADPH) large chain: gltB (APT61_02545); glutamate synthase (NADPH) small chain: APT61_02540.
* L-Glutamate <=> L-Glutamyl 5-phosphate. ATP + L-Glutamate <=> ADP + L-Glutamyl 5-phosphate (R00239, EC 2.7.2.11). Catalysed by glutamate 5-kinase: APT61_17920.
* L-Glutamate <=> N-Acetyl-L-glutamate. Acetyl-CoA + L-Glutamate <=> CoA + N-Acetyl-L-glutamate (R00259, EC 2.3.1.1). Catalysed by amino-acid N-acetyltransferase: APT61_04475.
* N-Acetyl-L-glutamate <=> N-Acetyl-L-glutamate 5-phosphate. ATP + N-Acetyl-L-glutamate <=> ADP + N-Acetyl-L-glutamate 5-phosphate (R02649, EC 2.7.2.8). Catalysed by acetylglutamate kinase: APT61_00680.
* L-Glutamate + L-Aspartate 4-semialdehyde <=> 2-Oxoglutarate + L-2,4-Diaminobutanoate (R06977, EC 2.6.1.76). Catalysed by diaminobutyrate-2-oxoglutarate transaminase: APT61_07445.
* Links L-2,4-Diaminobutanoate and 1,3-Diaminopropane. L-2,4-Diaminobutanoate <=> 1,3-Diaminopropane + CO2 (R07650, EC 4.1.1.86). Catalysed by L-2,4-diaminobutyrate decarboxylase: APT61_07440.
* Uroporphyrinogen I <=> Coproporphyrinogen I. Uroporphyrinogen I <=> Coproporphyrinogen I + 4 CO2 (R04972, EC 4.1.1.37). Catalysed by uroporphyrinogen decarboxylase: hemE.
* Heme <=> Heme O. Heme + H2O + trans,trans-Farnesyl diphosphate <=> Heme O + Diphosphate (R07411, EC 2.5.1.141). Catalysed by heme o synthase: APT61_17365.
* 3-Phospho-D-glycerate <=> 3-Phospho-D-glyceroyl phosphate. ATP + 3-Phospho-D-glycerate <=> ADP + 3-Phospho-D-glyceroyl phosphate (R01512, EC 2.7.2.3). Catalysed by phosphoglycerate kinase: APT61_04055.
* 3-Phospho-D-glycerate <=> 3-Phosphonooxypyruvate. 3-Phospho-D-glycerate + NAD+ <=> 3-Phosphonooxypyruvate + NADH + H+ (R01513, EC 1.1.1.95). Catalysed by D-3-phosphoglycerate dehydrogenase / 2-oxoglutarate reductase: APT61_04090.
* L-Serine <=> Pyruvate. L-Serine <=> Pyruvate + Ammonia (R00220, EC 4.3.1.17, 4.3.1.19). Catalysed by L-serine dehydratase: APT61_04545, APT61_08820; threonine dehydratase: APT61_00800, APT61_02970.
* L-Serine <=> O-Phospho-L-serine. O-Phospho-L-serine + H2O <=> L-Serine + Orthophosphate (R00582, EC 3.1.3.3). Catalysed by phosphoserine phosphatase: serB (APT61_19125).
* O-Phospho-L-serine <=> 3-Phosphonooxypyruvate. O-Phospho-L-serine + 2-Oxoglutarate <=> 3-Phosphonooxypyruvate + L-Glutamate (R04173, EC 2.6.1.52). Catalysed by phosphoserine aminotransferase: APT61_14975.
* L-Cystathionine <=> L-Homocysteine. L-Cystathionine + H2O <=> L-Homocysteine + Ammonia + Pyruvate (R01286, EC 4.4.1.13). Catalysed by cysteine-S-conjugate beta-lyase: APT61_03730; cysteine-S-conjugate beta-lyase: APT61_12215.
* L-Homocysteine <=> L-Methionine. 5-Methyltetrahydrofolate + L-Homocysteine <=> Tetrahydrofolate + L-Methionine (R00946, EC 2.1.1.13). Catalysed by 5-methyltetrahydrofolate--homocysteine methyltransferase: metH (APT61_21050).
* 2-(2'-Methylthio)ethylmalic acid <=> 3-(2'-Methylthio)ethylmalic acid (R08620, EC 4.2.1.170). Catalysed by 3-isopropylmalate/(R)-2-methylmalate dehydratase large subunit: APT61_18690.
* 2-Oxo-5-methylthiopentanoic acid <=> Homomethionine. 2-Oxo-5-methylthiopentanoic acid + L-Amino acid <=> Homomethionine + 2-Oxo acid (R08622, EC 2.6.1.-). Catalysed by branched-chain amino acid aminotransferase: APT61_00790.
* L-Homocysteine <=> L-Methionine. 5-Methyltetrahydropteroyltri-L-glutamate + L-Homocysteine <=> Tetrahydropteroyltri-L-glutamate + L-Methionine (R04405, EC 2.1.1.14). Catalysed by 5-methyltetrahydropteroyltriglutamate--homocysteine methyltransferase: APT61_01050, APT61_10455.
* L-Homocysteine <=> L-Methionine. S-Methyl-L-methionine + L-Homocysteine <=> 2 L-Methionine (R11063, EC 2.1.1.10). Catalysed by homocysteine S-methyltransferase: APT61_17770.
* D-Glycerate <=> 2-Phospho-D-glycerate. D-Glycerate + ATP <=> 2-Phospho-D-glycerate + ADP (R08572, EC 2.7.1.165). Catalysed by glycerate 2-kinase: APT61_02945, APT61_04605.
* 2-Phospho-D-glycerate <=> Phosphoenolpyruvate. 2-Phospho-D-glycerate <=> Phosphoenolpyruvate + H2O (R00658, EC 4.2.1.11). Catalysed by enolase 1/2/3: eno (APT61_04635).
* 2-Phospho-D-glycerate <=> 3-Phospho-D-glycerate (R01518, EC 5.4.2.11, 5.4.2.12). Catalysed by 2,3-bisphosphoglycerate-dependent phosphoglycerate mutase: gpmA (APT61_15955); 2,3-bisphosphoglycerate-independent phosphoglycerate mutase: APT61_21575; 2,3-bisphosphoglycerate-dependent phosphoglycerate mutase: APT61_19090.
* Ammonia <=> Carbamoyl phosphate. ATP + Ammonia + HCO3- <=> ADP + Carbamoyl phosphate + H2O (R00150, EC 2.7.2.2). Catalysed by carbamate kinase: APT61_05165.
* Ammonia <=> L-Glutamine. L-Glutamine + H2O <=> L-Glutamate + Ammonia (R00256, EC 3.5.1.2, 6.3.5.5). Catalysed by glutaminase: APT61_11470; carbamoyl-phosphate synthase large subunit: carB; carbamoyl-phosphate synthase small subunit: APT61_18935.
* L-Proline <=> (S)-1-Pyrroline-5-carboxylate. L-Proline + NAD+ <=> (S)-1-Pyrroline-5-carboxylate + NADH + H+ (R01248, EC 1.5.1.2). Catalysed by pyrroline-5-carboxylate reductase: APT61_17565.
* L-Proline <=> (S)-1-Pyrroline-5-carboxylate. L-Proline + NADP+ <=> (S)-1-Pyrroline-5-carboxylate + NADPH + H+ (R01251, EC 1.5.1.2). Catalysed by pyrroline-5-carboxylate reductase: APT61_17565.
* L-Proline <=> (S)-1-Pyrroline-5-carboxylate. L-Proline + Quinone <=> (S)-1-Pyrroline-5-carboxylate + Hydroquinone (R01253, EC 1.5.5.2). Catalysed by RHH-type transcriptional regulator, proline utilization regulon repressor / proline dehydrogenase / delta 1-pyrroline-5-carboxylate dehydrogenase: putA (APT61_14370).
* ATP + Glycerol <=> ADP + sn-Glycerol 3-phosphate (R00847, EC 2.7.1.30). Catalysed by glycerol kinase: glpK (APT61_00525), APT61_16725.
* Links Glycerol and Glycerone. Glycerol + NAD+ <=> Glycerone + NADH + H+ (R01034, EC 1.1.1.6). Catalysed by glycerol dehydrogenase: gldA (APT61_00620).
* ATP + Glycerone <=> ADP + Glycerone phosphate (R01011, EC 2.7.1.29). Catalysed by glycerone kinase: APT61_02565.
* Links D-Glyceraldehyde and D-Glycerate. D-Glyceraldehyde + NAD+ + H2O <=> D-Glycerate + NADH + H+ (R01752, EC 1.2.1.3). Catalysed by aldehyde dehydrogenase (NAD+): APT61_19590.
* Phosphatidate <=> CDP-diacylglycerol. CDP-diacylglycerol + H2O <=> CMP + Phosphatidate (R01797, EC 3.6.1.26). Catalysed by CDP-diacylglycerol pyrophosphatase: APT61_00490.
* CDP-diacylglycerol <=> Phosphatidylserine. CDP-diacylglycerol + L-Serine <=> CMP + Phosphatidylserine (R01800, EC 2.7.8.8). Catalysed by CDP-diacylglycerol---serine O-phosphatidyltransferase: pssA (APT61_05715).
* Phosphatidylserine <=> Phosphatidylethanolamine. Phosphatidylserine <=> Phosphatidylethanolamine + CO2 (R02055, EC 4.1.1.65). Catalysed by phosphatidylserine decarboxylase: psd (APT61_20400).
* Phosphatidate <=> CDP-diacylglycerol. CTP + Phosphatidate <=> Diphosphate + CDP-diacylglycerol (R01799, EC 2.7.7.41). Catalysed by phosphatidate cytidylyltransferase: cdsA (APT61_18230).
* Phosphatidate <=> 1-Acyl-sn-glycerol 3-phosphate. Phosphatidate + CoA <=> 1-Acyl-sn-glycerol 3-phosphate + Acyl-CoA (R02241, EC 2.3.1.51). Catalysed by 1-acyl-sn-glycerol-3-phosphate acyltransferase: APT61_03690.
* 1,2-Diacyl-sn-glycerol <=> Phosphatidate. ATP + 1,2-Diacyl-sn-glycerol <=> ADP + Phosphatidate (R02240, EC 2.7.1.107). Catalysed by diacylglycerol kinase (ATP): APT61_20950.
* Phosphatidylcholine <=> (9Z,12Z,15Z)-Octadecatrienoic acid. Phosphatidylcholine + H2O <=> 1-Acyl-sn-glycero-3-phosphocholine + (9Z,12Z,15Z)-Octadecatrienoic acid (R07859, EC 3.1.1.4). Catalysed by phospholipase A1/A2: APT61_01010.

This pathway is Biosynthesis of secondary metabolites - Leclercia adecarboxylata.
KEGG pathway lax01110
